Reactions with no subsystem in an organism or community that the file does not name (part 1 of 2)
Subsystem of FSW8-bin-1 (celawson87/reverseEcology), a genome-scale metabolic model of an organism or community that the file does not name. It holds 252 reactions and 113 genes.

- ATP + CoA + fa6 → PPi + AMP + fa6coa in the cytosol. FACOAL160(ISO) (EC 6.2.1.3), encoded by FSW8-bin-1_CDS_2763 or FSW8-bin-1_CDS_2932 or FSW8-bin-1_CDS_1734.
- fa6coa + 1-isohexadecanoyl-sn-glycerol 3-phosphate → CoA + H+ + 1,2-diisohexadecanoyl-sn-glycerol 3-phosphate in the cytosol. isohexadecanoyl-1-acylglycerol-3-phosphate O-acyltransferase (EC 2.3.1.51), encoded by FSW8-bin-1_CDS_1555 or FSW8-bin-1_CDS_1639.
- CTP + 1,2-diisohexadecanoyl-sn-glycerol 3-phosphate ⇌ PPi + H+ + CDP-1,2-diisohexadecanoylglycerol in the cytosol. isohexadecanoyl-phosphatidate cytidylyltransferase (EC 2.7.7.41), encoded by FSW8-bin-1_CDS_1690.
- Glycerol-3-phosphate + CDP-1,2-diisohexadecanoylglycerol ⇌ CMP + Diisohexadecanoylphosphatidylglycerophosphate in the cytosol. isohexadecanoyl-CDPdiacylglycerol:sn-glycerol-3-phosphate 3-phosphatidyltransferase (EC 2.7.8.5), encoded by FSW8-bin-1_CDS_2431 or FSW8-bin-1_CDS_1629 or FSW8-bin-1_CDS_2890.
- Glycerol-3-phosphate + fa6coa → CoA + 1-isohexadecanoyl-sn-glycerol 3-phosphate in the cytosol. isohexadecanoyl-glycerol-3-phosphate O-acyltransferase (EC 2.3.1.15), encoded by FSW8-bin-1_CDS_1782.
- CoA + H+ + 14-methyl-pentadecanoyl-ACP ⇌ fa6coa + ACP in the cytosol. 14-methyl-pentadecanoyl-ACP:[acyl-carrier-protein] transferase (EC 2.3.1.0), encoded by FSW8-bin-1_CDS_1591.
- CoA + Myristoyl-ACP ⇌ Myristoyl-CoA + ACP in the cytosol. Acyl carrier protein acetyltransferase, encoded by FSW8-bin-1_CDS_1591.
- Glycerol-3-phosphate + Myristoyl-CoA → CoA + 1-tetradecanoyl-sn-glycerol 3-phosphate in the cytosol. myristoyl-glycerol-3-phosphate O-acyltransferase (EC 2.3.1.15), encoded by FSW8-bin-1_CDS_1782.
- H+ + Myristoyl-ACP + 1-tetradecanoyl-sn-glycerol 3-phosphate → ACP + 1,2-ditetradecanoyl-sn-glycerol 3-phosphate in the cytosol. 1-tetradecanoyl-sn-glycerol 3-phosphate O-acyltransferase (n-C14:0) (EC 2.3.1.51), encoded by FSW8-bin-1_CDS_1555 or FSW8-bin-1_CDS_1639.
- CoA + Octodecanoyl-ACP ⇌ strcoa + ACP in the cytosol. stearyl-ACP:[acyl-carrier-protein] transferase (EC 2.3.1.3), encoded by FSW8-bin-1_CDS_1591.
- H+ + strcoa + 1-octadecanoyl-sn-glycerol 3-phosphate → CoA + 1,2-dioctadecanoyl-sn-glycerol 3-phosphate in the cytosol. stearoyl-1-acylglycerol-3-phosphate O-acyltransferase (EC 2.3.1.51), encoded by FSW8-bin-1_CDS_1555 or FSW8-bin-1_CDS_1639.
- CTP + 1,2-dioctadecanoyl-sn-glycerol 3-phosphate ⇌ PPi + H+ + CDP-1,2-dioctadecanoylglycerol in the cytosol. CDP-diacylglycerol synthetase (n-C18:0) (EC 2.7.7.41), encoded by FSW8-bin-1_CDS_1690.
- Glycerol-3-phosphate + CDP-1,2-dioctadecanoylglycerol ⇌ CMP + Phosphatidylglycerophosphate dioctadecanoyl in the cytosol. Phosphatidylglycerol synthase (n-C18:0) (EC 2.7.8.5), encoded by FSW8-bin-1_CDS_2431 or FSW8-bin-1_CDS_1629 or FSW8-bin-1_CDS_2890.
- CoA + H+ + 13-methyl-tetra-decanoyl-ACP ⇌ fa3coa + ACP in the cytosol. 13-methyl-tetra-decanoyl-ACP:[acyl-carrier-protein] transferase (EC 2.3.1.0), encoded by FSW8-bin-1_CDS_1591.
- Glycerol-3-phosphate + fa3coa → CoA + 1-isopentadecanoyl-sn-glycerol 3-phosphate in the cytosol. isopentadecanoyl-glycerol-3-phosphate O-acyltransferase (EC 2.3.1.15), encoded by FSW8-bin-1_CDS_1782.
- fa3coa + 1-isopentadecanoyl-sn-glycerol 3-phosphate → CoA + H+ + 1,2-diisopentadecanoyl-sn-glycerol 3-phosphate in the cytosol. isopentadecanoyl-1-acylglycerol-3-phosphate O-acyltransferase (EC 2.3.1.51), encoded by FSW8-bin-1_CDS_1555 or FSW8-bin-1_CDS_1639.
- CTP + 1,2-diisopentadecanoyl-sn-glycerol 3-phosphate ⇌ PPi + H+ + CDP-1,2-diisopentadecanoylglycerol in the cytosol. isopentadecanoyl-phosphatidate cytidylyltransferase (EC 2.7.7.41), encoded by FSW8-bin-1_CDS_1690.
- Glycerol-3-phosphate + CDP-1,2-diisopentadecanoylglycerol ⇌ CMP + Diisopentadecanoylphosphatidylglycerophosphate in the cytosol. isopentadecanoyl-CDPdiacylglycerol:sn-glycerol-3-phosphate 3-phosphatidyltransferase (EC 2.7.8.5), encoded by FSW8-bin-1_CDS_2431 or FSW8-bin-1_CDS_1629 or FSW8-bin-1_CDS_2890.
- 2-Methylbutyryl-CoA + ACP ⇌ CoA + 2-methylbutyryl-ACP in the cytosol. 2-methylbutanoyl-CoA:[acyl-carrier-protein] transferase (EC 2.3.1.0), encoded by FSW8-bin-1_CDS_1591.
- H+ + Malonyl-acyl-carrierprotein- + 2-methylbutyryl-ACP → CO2 + ACP + 4-methyl-3-oxo-hexanoyl-ACP in the cytosol. 4-methyl-3-oxo-hexanoyl-ACP:malonyl-[acyl-carrier-protein] C-acyltransferase (decarboxylating) (EC 2.3.1.0), encoded by FSW8-bin-1_CDS_1594 and FSW8-bin-1_CDS_1943.
- Isobutyryl-CoA + ACP ⇌ CoA + isobutyryl-ACP in the cytosol. 2-methylpropionyl-CoA:[acyl-carrier-protein] transferase (EC 2.3.1.0), encoded by FSW8-bin-1_CDS_1591.
- H+ + Malonyl-acyl-carrierprotein- + isobutyryl-ACP → CO2 + ACP + 4-methyl-3-oxo-pentanoyl-ACP in the cytosol. 2-methylpropionyl-ACP:malonyl-[acyl-carrier-protein] C-acyltransferase (decarboxylating) (EC 2.3.1.0), encoded by FSW8-bin-1_CDS_1594 and FSW8-bin-1_CDS_1943.
- CoA + H+ + 14-methyl-hexa-decanoyl-ACP ⇌ fa12coa + ACP in the cytosol. 14-methyl-hexa-decanoyl-ACP:[acyl-carrier-protein] transferase (EC 2.3.1.0), encoded by FSW8-bin-1_CDS_1591.
- fa12coa + 1-anteisoheptadecanoyl-sn-glycerol 3-phosphate → CoA + H+ + 1,2-dianteisoheptadecanoyl-sn-glycerol 3-phosphate in the cytosol. anteisoheptadecanoyl-1-acylglycerol-3-phosphate O-acyltransferase (EC 2.3.1.51), encoded by FSW8-bin-1_CDS_1555 or FSW8-bin-1_CDS_1639.
- CTP + 1,2-dianteisoheptadecanoyl-sn-glycerol 3-phosphate ⇌ PPi + H+ + CDP-1,2-dianteisoheptadecanoylglycerol in the cytosol. anteisoheptadecanoyl-phosphatidate cytidylyltransferase (EC 2.7.7.41), encoded by FSW8-bin-1_CDS_1690.
- Glycerol-3-phosphate + CDP-1,2-dianteisoheptadecanoylglycerol ⇌ CMP + Dianteisoheptadecanoylphosphatidylglycerophosphate in the cytosol. anteisoheptadecanoyl-CDPdiacylglycerol:sn-glycerol-3-phosphate 3-phosphatidyltransferase (EC 2.7.8.5), encoded by FSW8-bin-1_CDS_1629 or FSW8-bin-1_CDS_2890 or FSW8-bin-1_CDS_2431.
- Glycerol-3-phosphate + fa12coa → CoA + 1-anteisoheptadecanoyl-sn-glycerol 3-phosphate in the cytosol. anteisoheptadecanoyl-glycerol-3-phosphate O-acyltransferase (EC 2.3.1.15), encoded by FSW8-bin-1_CDS_1782.
- CoA + H+ + 12-methyl-tetra-decanoyl-ACP ⇌ fa4coa + ACP in the cytosol. 12-methyl-tetra-decanoyl-ACP:[acyl-carrier-protein] transferase (EC 2.3.1.0), encoded by FSW8-bin-1_CDS_1591.
- Glycerol-3-phosphate + fa4coa → CoA + 1-anteisopentadecanoyl-sn-glycerol 3-phosphate in the cytosol. anteisopentadecanoyl-glycerol-3-phosphate O-acyltransferase (EC 2.3.1.15), encoded by FSW8-bin-1_CDS_1782.
- fa4coa + 1-anteisopentadecanoyl-sn-glycerol 3-phosphate → CoA + H+ + 1,2-dianteisopentadecanoyl-sn-glycerol 3-phosphate in the cytosol. anteisopentadecanoyl-1-acylglycerol-3-phosphate O-acyltransferase (EC 2.3.1.51), encoded by FSW8-bin-1_CDS_1555 or FSW8-bin-1_CDS_1639.
- CTP + 1,2-dianteisopentadecanoyl-sn-glycerol 3-phosphate ⇌ PPi + H+ + CDP-1,2-dianteisopentadecanoylglycerol in the cytosol. anteisopentadecanoyl-phosphatidate cytidylyltransferase (EC 2.7.7.41), encoded by FSW8-bin-1_CDS_1690.
- Glycerol-3-phosphate + CDP-1,2-dianteisopentadecanoylglycerol ⇌ CMP + Dianteisopentadecanoylphosphatidylglycerophosphate in the cytosol. anteisopentadecanoyl-CDPdiacylglycerol:sn-glycerol-3-phosphate 3-phosphatidyltransferase (EC 2.7.8.5), encoded by FSW8-bin-1_CDS_1629 or FSW8-bin-1_CDS_2890 or FSW8-bin-1_CDS_2431.
- CoA + H+ + 12-methyl-tridecanoyl-ACP ⇌ fa1coa + ACP in the cytosol. 12-methyl-tridecanoyl-ACP:[acyl-carrier-protein] transferase (EC 2.3.1.0), encoded by FSW8-bin-1_CDS_1591.
- fa1coa + 1-isotetradecanoyl-sn-glycerol 3-phosphate → CoA + H+ + 1,2-diisotetradecanoyl-sn-glycerol 3-phosphate in the cytosol. isotetradecanoyl-1-acylglycerol-3-phosphate O-acyltransferase (EC 2.3.1.51), encoded by FSW8-bin-1_CDS_1639 or FSW8-bin-1_CDS_1555.
- CTP + 1,2-diisotetradecanoyl-sn-glycerol 3-phosphate ⇌ PPi + H+ + CDP-1,2-diisotetradecanoylglycerol in the cytosol. isotetradecanoyl-phosphatidate cytidylyltransferase (EC 2.7.7.41), encoded by FSW8-bin-1_CDS_1690.
- Glycerol-3-phosphate + CDP-1,2-diisotetradecanoylglycerol ⇌ CMP + Diisotetradecanoylphosphatidylglycerophosphate in the cytosol. isotetradecanoyl-CDPdiacylglycerol:sn-glycerol-3-phosphate 3-phosphatidyltransferase (EC 2.7.8.5), encoded by FSW8-bin-1_CDS_2431 or FSW8-bin-1_CDS_1629 or FSW8-bin-1_CDS_2890.
- Glycerol-3-phosphate + fa1coa → CoA + 1-isotetradecanoyl-sn-glycerol 3-phosphate in the cytosol. isotetradecanoyl-glycerol-3-phosphate O-acyltransferase (EC 2.3.1.15), encoded by FSW8-bin-1_CDS_1782.
- CoA + H+ + 15-methyl-hexa-decanoyl-ACP ⇌ fa11coa + ACP in the cytosol. 15-methyl-hexa-decanoyl-ACP:[acyl-carrier-protein] transferase (EC 2.3.1.0), encoded by FSW8-bin-1_CDS_1591.
- Glycerol-3-phosphate + fa11coa → CoA + 1-isoheptadecanoyl-sn-glycerol 3-phosphate in the cytosol. isoheptadecanoyl-glycerol-3-phosphate O-acyltransferase (EC 2.3.1.15), encoded by FSW8-bin-1_CDS_1782.
- fa11coa + 1-isoheptadecanoyl-sn-glycerol 3-phosphate → CoA + H+ + 1,2-diisoheptadecanoyl-sn-glycerol 3-phosphate in the cytosol. isoheptadecanoyl-1-acylglycerol-3-phosphate O-acyltransferase (EC 2.3.1.51), encoded by FSW8-bin-1_CDS_1639 or FSW8-bin-1_CDS_1555.
- CTP + 1,2-diisoheptadecanoyl-sn-glycerol 3-phosphate ⇌ PPi + H+ + CDP-1,2-diisoheptadecanoylglycerol in the cytosol. isoheptadecanoyl-phosphatidate cytidylyltransferase (EC 2.7.7.41), encoded by FSW8-bin-1_CDS_1690.
- Glycerol-3-phosphate + CDP-1,2-diisoheptadecanoylglycerol ⇌ CMP + Diisoheptadecanoylphosphatidylglycerophosphate in the cytosol. isoheptadecanoyl-CDPdiacylglycerol:sn-glycerol-3-phosphate 3-phosphatidyltransferase (EC 2.7.8.5), encoded by FSW8-bin-1_CDS_1629 or FSW8-bin-1_CDS_2890 or FSW8-bin-1_CDS_2431.
- Isovaleryl-CoA + ACP ⇌ CoA + isovaleryl-ACP in the cytosol. 3-methylbutanoyl-CoA:[acyl-carrier-protein] transferase (EC 2.3.1.0), encoded by FSW8-bin-1_CDS_1591.
- H+ + Malonyl-acyl-carrierprotein- + isovaleryl-ACP → CO2 + ACP + 5-methyl-3-oxo-hexanoyl-ACP in the cytosol. 3-methylbutanoyl-ACP:malonyl-[acyl-carrier-protein] C-acyltransferase (decarboxylating) (EC 2.3.1.0), encoded by FSW8-bin-1_CDS_1594 and FSW8-bin-1_CDS_1943.
- NADPH + H+ + 5-methyl-3-oxo-hexanoyl-ACP ⇌ NADP + 5-methyl-3-hydroxy-hexanoyl-ACP in the cytosol. 5-methyl-3-oxo-hexanoyl-ACP:NADP+ oxidoreductase (EC 1.1.1.0), encoded by FSW8-bin-1_CDS_1727 or FSW8-bin-1_CDS_1592 or FSW8-bin-1_CDS_2163 or FSW8-bin-1_CDS_1986 or FSW8-bin-1_CDS_2917 or FSW8-bin-1_CDS_1507 or FSW8-bin-1_CDS_2472 or FSW8-bin-1_CDS_2808.
- NADPH + H+ + 4-methyl-3-oxo-pentanoyl-ACP ⇌ NADP + 4-methyl-3-hydroxy-pentanoyl-ACP in the cytosol. 4-methyl-3-oxo-pentanoyl-ACP:NADP+ oxidoreductase (EC 1.1.1.0), encoded by FSW8-bin-1_CDS_1592 or FSW8-bin-1_CDS_2163 or FSW8-bin-1_CDS_1727 or FSW8-bin-1_CDS_2808 or FSW8-bin-1_CDS_2472 or FSW8-bin-1_CDS_2917 or FSW8-bin-1_CDS_1986 or FSW8-bin-1_CDS_1507.
- NADPH + H+ + 4-methyl-3-oxo-hexanoyl-ACP ⇌ NADP + 4-methyl-3-hydroxy-hexanoyl-ACP in the cytosol. 4-methyl-3-oxo-hexanoyl-ACP:NADP+ oxidoreductase (EC 1.1.1.0), encoded by FSW8-bin-1_CDS_2163 or FSW8-bin-1_CDS_1592 or FSW8-bin-1_CDS_1727 or FSW8-bin-1_CDS_2808 or FSW8-bin-1_CDS_2472 or FSW8-bin-1_CDS_2917 or FSW8-bin-1_CDS_1986 or FSW8-bin-1_CDS_1507.
- CTP + 1,2-ditetradecanoyl-sn-glycerol 3-phosphate ⇌ PPi + H+ + CDP-1,2-ditetradecanoylglycerol in the cytosol. CDP-diacylglycerol synthetase (n-C14:0) (EC 2.7.7.41), encoded by FSW8-bin-1_CDS_1690.
- Glycerol-3-phosphate + CDP-1,2-ditetradecanoylglycerol ⇌ CMP + Phosphatidylglycerophosphate ditetradecanoyl in the cytosol. Phosphatidylglycerol synthase (n-C14:0) (EC 2.7.8.5), encoded by FSW8-bin-1_CDS_2431 or FSW8-bin-1_CDS_2890 or FSW8-bin-1_CDS_1629.
- H+ + Myristoyl-CoA + 1-tetradecanoyl-sn-glycerol 3-phosphate → CoA + 1,2-ditetradecanoyl-sn-glycerol 3-phosphate in the cytosol. myristoyl-1-acylglycerol-3-phosphate O-acyltransferase (EC 2.3.1.51), encoded by FSW8-bin-1_CDS_1639 or FSW8-bin-1_CDS_1555.
- NADH + H+ + 7-methyl-trans-oct-2-enoyl-ACP → NAD + 7-methyl-octanoyl-ACP in the cytosol. 7-methyl-trans-oct-2-enoyl-ACP:NAD+ oxidoreductase (A-specific) (EC 1.3.1.0), encoded by FSW8-bin-1_CDS_1634.
- H+ + Malonyl-acyl-carrierprotein- + 7-methyl-octanoyl-ACP → CO2 + ACP + 9-methyl-3-oxo-decanoyl-ACP in the cytosol. 7-methyl-octanoyl-ACP:malonyl-[acyl-carrier-protein] C-acyltransferase (decarboxylating) (EC 2.3.1.0), encoded by FSW8-bin-1_CDS_1594 and FSW8-bin-1_CDS_1943.
- NADPH + H+ + 9-methyl-3-oxo-decanoyl-ACP ⇌ NADP + 9-methyl-3-hydroxy-decanoyl-ACP in the cytosol. 9-methyl-3-oxo-decanoyl-ACP:NADP+ oxidoreductase (EC 1.1.1.0), encoded by FSW8-bin-1_CDS_2917 or FSW8-bin-1_CDS_1986 or FSW8-bin-1_CDS_1507 or FSW8-bin-1_CDS_2808 or FSW8-bin-1_CDS_2472 or FSW8-bin-1_CDS_1592 or FSW8-bin-1_CDS_2163 or FSW8-bin-1_CDS_1727.
- 24 UDP-N-acetylglucosamine + Anteisoheptadecanoyllipoteichoic acid (n=24), linked, unsubstituted ⇌ 24 UDP + Anteisoheptadecanoyllipoteichoic acid (n=24), linked, N-acetyl-D-glucosamine in the cytosol. anteisoheptadecanoyl-lipoteichoic acid synthesis (n=24), linked, N-acetylglucosamine substituted (EC 2.7.8.-), encoded by FSW8-bin-1_CDS_1967.
- Citrate ⇌ Isocitrate in the cytosol. citrate_hydroxymutase (EC 4.2.1.3), encoded by FSW8-bin-1_CDS_1996.
- H2O + gly-asp-L ⇌ Glycine + L-Aspartate in the cytosol. aminopeptidase (EC 3.4.13.18), encoded by FSW8-bin-1_CDS_2374 or FSW8-bin-1_CDS_1904.
- H2O + Gly-Phe ⇌ Glycine + L-Phenylalanine in the cytosol. Gly-Phe aminopeptidase (EC 3.4.11.2), encoded by FSW8-bin-1_CDS_2374 or FSW8-bin-1_CDS_1904.
- H2O + L-alanylglycine ⇌ Glycine + L-Alanine in the cytosol. aminopeptidase (EC 3.4.13.18), encoded by FSW8-bin-1_CDS_2374 or FSW8-bin-1_CDS_1904.
- H2O + Gly-Tyr ⇌ Glycine + L-Tyrosine in the cytosol. Gly-Try aminopeptidase (EC 3.4.11.2), encoded by FSW8-bin-1_CDS_2374 or FSW8-bin-1_CDS_1904.
- H2O + Gly-Gln ⇌ Glycine + L-Glutamine in the cytosol. aminopeptidase (EC 3.4.13.18), encoded by FSW8-bin-1_CDS_2374 or FSW8-bin-1_CDS_1904.
- H2O + Gly-Cys ⇌ Glycine + L-Cysteine in the cytosol. Gly-Cys aminopeptidase (EC 3.4.11.2), encoded by FSW8-bin-1_CDS_2374 or FSW8-bin-1_CDS_1904.
- H2O + gly-glu-L ⇌ L-Glutamate + Glycine in the cytosol. methionyl_aminopeptidase, encoded by FSW8-bin-1_CDS_2374 or FSW8-bin-1_CDS_1904.
- ATP + L-Glutamate + 10-Formyltetrahydrofolate → ADP + Phosphate + H+ + 10-Formyl-THF-L-glutamate in the cytosol. 10-Formyltetrahydrofolate:L-glutamate ligase (ADP-forming) (EC 6.3.2.12, 6.3.2.17), encoded by FSW8-bin-1_CDS_1717 and FSW8-bin-1_CDS_1717.
- H2O + ala-L-glu-L ⇌ L-Glutamate + L-Alanine in the cytosol. methionyl_aminopeptidase, encoded by FSW8-bin-1_CDS_2374 or FSW8-bin-1_CDS_1904.
- 2-Oxoglutarate + 4-Hydroxy-L-glutamate ⇌ L-Glutamate + 4-Hydroxy-2-oxoglutarate in the cytosol. 4-Hydroxy-L-glutamate:2-oxoglutarate aminotransferase (EC 2.6.1.23), encoded by FSW8-bin-1_CDS_1742 or FSW8-bin-1_CDS_2613.
- ATP + L-Glutamate + H+ ⇌ ADP + L-Glutamyl 1-phosphate in the cytosol. ATP:L-glutamate 1-phosphotransferase (EC 2.7.2.13), encoded by FSW8-bin-1_CDS_1572.
- H2O + ala-L-Thr-L ⇌ L-Alanine + L-Threonine in the cytosol. methionyl_aminopeptidase, encoded by FSW8-bin-1_CDS_2374 or FSW8-bin-1_CDS_1904.
- H2O + Ala-Gln ⇌ L-Alanine + L-Glutamine in the cytosol. aminopeptidase (EC 3.4.13.18), encoded by FSW8-bin-1_CDS_2374 or FSW8-bin-1_CDS_1904.
- H2O + ala-L-asp-L ⇌ L-Alanine + L-Aspartate in the cytosol. aminopeptidase (EC 3.4.13.18), encoded by FSW8-bin-1_CDS_2374 or FSW8-bin-1_CDS_1904.
- H2O + Ala-His ⇌ L-Alanine + L-Histidine in the cytosol. aminopeptidase (EC 3.4.13.18), encoded by FSW8-bin-1_CDS_2374 or FSW8-bin-1_CDS_1904.
- H2O + H+ + met-L-ala-L ⇌ L-Alanine + L-Methionine in the cytosol. methionyl_aminopeptidase, encoded by FSW8-bin-1_CDS_2374 or FSW8-bin-1_CDS_1904.
- H2O + Gly-Met ⇌ Glycine + L-Methionine in the cytosol. aminopeptidase (EC 3.4.13.18), encoded by FSW8-bin-1_CDS_2374 or FSW8-bin-1_CDS_1904.
- H2O + Gly-Leu ⇌ Glycine + L-Leucine in the cytosol. Gly-Leu aminopeptidase (EC 3.4.11.2), encoded by FSW8-bin-1_CDS_2374 or FSW8-bin-1_CDS_1904.
- H2O + gly-asn-L ⇌ Glycine + L-Asparagine in the cytosol. methionyl_aminopeptidase, encoded by FSW8-bin-1_CDS_2374 or FSW8-bin-1_CDS_1904.
- H2O + 2 NAD + L-Histidinol ⇌ 2 NADH + 3 H+ + L-Histidine in the cytosol. L-Histidinol:NAD+ oxidoreductase (EC 1.1.1.23), encoded by FSW8-bin-1_CDS_2534.
- ATP + L-Tyrosine + L-Cysteine + 1-deoxy-D-xylulose5-phosphate → H2O + CO2 + PPi + AMP + L-Alanine + 2 H+ + 4-Methyl-5--2-phosphoethyl-thiazole + 4-Hydroxy-benzylalcohol in the cytosol. thiazole phosphate synthesis, encoded by FSW8-bin-1_CDS_2581 and FSW8-bin-1_CDS_2966 and FSW8-bin-1_CDS_2667.
- ATP + Guanidinoethyl methyl phosphate ⇌ ADP + H+ + N'-Phosphoguanidinoethyl methyl phosphate in the cytosol. ATP:guanidinoethyyl-methyl-phosphate phosphotransferase (EC 2.7.3.7), encoded by FSW8-bin-1_CDS_1605.
- H2O + ATP + GTP + Sulfate ⇌ Phosphate + PPi + GDP + H+ + APS in the cytosol. Sulfate adenyltransferase, encoded by FSW8-bin-1_CDS_1950 and FSW8-bin-1_CDS_1951.
- APS + trdrd → AMP + H+ + Sulfite + trdox in the cytosol. AMP sulfite thioredoxin disulfide oxidoreductaseadenosine 5 phosphosulfate forming (EC 1.8.4.10), encoded by FSW8-bin-1_CDS_1949 and FSW8-bin-1_CDS_1949.
- H2O + trdox + Peptide-L-methionine ⇌ trdrd + Peptide-L-methionine (R)-S-oxide in the cytosol. peptide-methionine:thioredoxin-disulfide S-oxidoreductase (EC 1.8.4.12), encoded by FSW8-bin-1_CDS_2681.
- H2S2O3 + O-Acetyl-L-serine + trdrd → Acetate + H+ + Sulfite + L-Cysteine + trdox in the cytosol. O3 acetyl L serine thiosulfate 2 amino 2 carboxyethyltransferase reducing L cysteine forming (EC 2.5.1.47, 2.5.1.49), encoded by FSW8-bin-1_CDS_2750.
- H2O2 + trdrd → 2 H2O + trdox in the cytosol. hydrogen peroxide reductase (thioredoxin) (EC 1.11.1.-), encoded by FSW8-bin-1_CDS_2234.
- Succinylbenzoyl-CoA → CoA + 1-4-Dihydroxy-2-naphthoate in the cytosol. O-Succinylbenzoyl-CoA 1,4-dihydroxy-2-naphthoate-lyase (EC 4.1.3.36), encoded by FSW8-bin-1_CDS_2812.
- ATP + H+ + ribose-5-phosphate ⇌ ADP + Ribose 1,5-bisphosphate in the cytosol. ATP:D-ribose-5-phosphate 1-phosphotransferase (EC 2.7.1.18), encoded by FSW8-bin-1_CDS_1916.
- N-Acyl-D-mannosamine 6-phosphate ⇌ N-Acyl-D-glucosamine 6-phosphate in the cytosol. N-Acyl-D-glucosamine 6-phosphate 2-epimerase (EC 5.1.3.9), encoded by FSW8-bin-1_CDS_2737.
- FADH2 + Ubiquinone-8 → FAD + H+ + Ubiquinol-8 in the cytosol. succinate dehyrdogenase, encoded by FSW8-bin-1_CDS_2081 and FSW8-bin-1_CDS_2082.
- NADH + H+ + 15-methyl-trans-hexa-dec-2-enoyl-ACP → NAD + 15-methyl-hexa-decanoyl-ACP in the cytosol. 15-methyl-trans-hexa-dec-2-enoyl-ACP:NAD+ oxidoreductase (A-specific) (EC 1.3.1.0), encoded by FSW8-bin-1_CDS_1634.
- ATP + Nucleoside phosphate ⇌ ADP + NDP in the cytosol. ATP:nucleoside-phosphate phosphotransferase (EC 2.7.4.4), encoded by FSW8-bin-1_CDS_2844.
- NADP + 2,6-Dioxo-6-phenylhexanoate ⇌ NADPH + H+ + 2,6-Dioxo-6-phenylhexa-3-enoate in the cytosol. 2,6-dioxo-6-phenylhexanoate:NADP+ delta2-oxidoreductase (EC 1.3.1.40), encoded by FSW8-bin-1_CDS_1558.
- NADH + H+ + 6-methyl-trans-oct-2-enoyl-ACP → NAD + 6-methyl-octanoyl-ACP in the cytosol. 6-methyl-trans-oct-2-enoyl-ACP:NAD+ oxidoreductase (A-specific) (EC 1.3.1.0), encoded by FSW8-bin-1_CDS_1634.
- H+ + Malonyl-acyl-carrierprotein- + 6-methyl-octanoyl-ACP → CO2 + ACP + 8-methyl-3-oxo-decanoyl-ACP in the cytosol. 6-methyl-octanoyl-ACP:malonyl-[acyl-carrier-protein] C-acyltransferase (decarboxylating) (EC 2.3.1.0), encoded by FSW8-bin-1_CDS_1943 and FSW8-bin-1_CDS_1594.
- NADPH + H+ + 8-methyl-3-oxo-decanoyl-ACP ⇌ NADP + 8-methyl-3-hydroxy-decanoyl-ACP in the cytosol. 8-methyl-3-oxo-decanoyl-ACP:NADP+ oxidoreductase (EC 1.1.1.0), encoded by FSW8-bin-1_CDS_1727 or FSW8-bin-1_CDS_1592 or FSW8-bin-1_CDS_2163 or FSW8-bin-1_CDS_1986 or FSW8-bin-1_CDS_2917 or FSW8-bin-1_CDS_1507 or FSW8-bin-1_CDS_2472 or FSW8-bin-1_CDS_2808.
- H2O + Glycerophosphoglycerol → H+ + Glycerol-3-phosphate + Glycerol in the cytosol. Glycerophosphodiester phosphodiesterase (Glycerophosphoglycerol) (EC 3.1.4.46), encoded by FSW8-bin-1_CDS_2011 or FSW8-bin-1_CDS_1899.
- Glycerol-3-phosphate + Octadecanoyl-ACP → ACP + 1-octadecanoyl-sn-glycerol 3-phosphate in the cytosol. glycerol-3-phosphate acyltransferase (C18:0) (EC 2.3.1.15), encoded by FSW8-bin-1_CDS_1782.
- H+ + Octadecanoyl-ACP + 1-octadecanoyl-sn-glycerol 3-phosphate → ACP + 1,2-dioctadecanoyl-sn-glycerol 3-phosphate in the cytosol. 1-octadecanoyl-sn-glycerol 3-phosphate O-acyltransferase (n-C18:0) (EC 2.3.1.51), encoded by FSW8-bin-1_CDS_1639 or FSW8-bin-1_CDS_1555.
- Glycerol-3-phosphate + CDP-1,2-dihexadecanoylglycerol ⇌ CMP + Phosphatidylglycerophosphate dihexadecanoyl in the cytosol. Phosphatidylglycerol synthase (n-C16:0) (EC 2.7.8.5), encoded by FSW8-bin-1_CDS_1629 or FSW8-bin-1_CDS_2890 or FSW8-bin-1_CDS_2431.
- Glycerol-3-phosphate + CDP-1,2-dioctadec-11-enoylglycerol ⇌ CMP + Phosphatidylglycerophosphate dioctadec-11-enoyl in the cytosol. Phosphatidylglycerol synthase (n-C18:1) (EC 2.7.8.5), encoded by FSW8-bin-1_CDS_2890 or FSW8-bin-1_CDS_1629 or FSW8-bin-1_CDS_2431.
- Glycerol-3-phosphate + Q ⇌ Glycerone-phosphate + QH2 in the cytosol. sn-glycerol 3-phosphate:ubiquinone oxidoreductase (EC 1.1.5.3), encoded by FSW8-bin-1_CDS_2735.
- Glycerol-3-phosphate + Chinone ⇌ Glycerone-phosphate + Quinol in the cytosol. sn-glycerol 3-phosphate:quinone oxidoreductase (EC 1.1.5.3), encoded by FSW8-bin-1_CDS_2735.
- Glycerol-3-phosphate + Dodecanoyl-ACP → ACP + 1-dodecanoyl-sn-glycerol 3-phosphate in the cytosol. glycerol-3-phosphate acyltransferase (C12:0) (EC 2.3.1.15), encoded by FSW8-bin-1_CDS_1782.
- H+ + Dodecanoyl-ACP + 1-dodecanoyl-sn-glycerol 3-phosphate → ACP + 1,2-didodecanoyl-sn-glycerol 3-phosphate in the cytosol. 1-tetradecanoyl-sn-glycerol 3-phosphate O-acyltransferase (n-C12:0) (EC 2.3.1.51), encoded by FSW8-bin-1_CDS_1639 or FSW8-bin-1_CDS_1555.
- CTP + 1,2-didodecanoyl-sn-glycerol 3-phosphate ⇌ PPi + H+ + CDP-1,2-didodecanoylglycerol in the cytosol. CDP-diacylglycerol synthetase (n-C12:0) (EC 2.7.7.41), encoded by FSW8-bin-1_CDS_1690.
- Glycerol-3-phosphate + CDP-1,2-didodecanoylglycerol ⇌ CMP + Phosphatidylglycerophosphate didodecanoyl in the cytosol. Phosphatidylglycerol synthase (n-C12:0) (EC 2.7.8.5), encoded by FSW8-bin-1_CDS_1629 or FSW8-bin-1_CDS_2890 or FSW8-bin-1_CDS_2431.
- Glycerol-3-phosphate + Myristoyl-ACP → ACP + 1-tetradecanoyl-sn-glycerol 3-phosphate in the cytosol. glycerol-3-phosphate acyltransferase (C14:0) (EC 2.3.1.15), encoded by FSW8-bin-1_CDS_1782.
- H+ + Glycerol-3-phosphate + Octadecenoyl-ACP → ACP + 1-octadec-11-enoyl-sn-glycerol 3-phosphate in the cytosol. glycerol-3-phosphate acyltransferase (C18:1) (EC 2.3.1.15), encoded by FSW8-bin-1_CDS_1782.
- Octadecenoyl-ACP + 1-octadec-11-enoyl-sn-glycerol 3-phosphate → ACP + 1,2-dioctadec-11-enoyl-sn-glycerol 3-phosphate in the cytosol. 1-octadec-7-enoyl-sn-glycerol 3-phosphate O-acyltransferase (n-C18:1) (EC 2.3.1.51), encoded by FSW8-bin-1_CDS_1555 or FSW8-bin-1_CDS_1639.
- CTP + 1,2-dioctadec-11-enoyl-sn-glycerol 3-phosphate ⇌ PPi + H+ + CDP-1,2-dioctadec-11-enoylglycerol in the cytosol. CDP-diacylglycerol synthetase (n-C18:1) (EC 2.7.7.41), encoded by FSW8-bin-1_CDS_1690.
- Glycerol-3-phosphate + CDP-1,2-ditetradec-7-enoylglycerol ⇌ CMP + Phosphatidylglycerophosphate ditetradec-7-enoyl in the cytosol. Phosphatidylglycerol synthase (n-C14:1) (EC 2.7.8.5), encoded by FSW8-bin-1_CDS_2890 or FSW8-bin-1_CDS_1629 or FSW8-bin-1_CDS_2431.
- H+ + Glycerol-3-phosphate + Tetradecenoyl-ACP → ACP + 1-tetradec-7-enoyl-sn-glycerol 3-phosphate in the cytosol. glycerol-3-phosphate acyltransferase (C14:1) (EC 2.3.1.15), encoded by FSW8-bin-1_CDS_1782.
- Tetradecenoyl-ACP + 1-tetradec-7-enoyl-sn-glycerol 3-phosphate → ACP + 1,2-ditetradec-7-enoyl-sn-glycerol 3-phosphate in the cytosol. 1-tetradec-7-enoyl-sn-glycerol 3-phosphate O-acyltransferase (n-C14:1) (EC 2.3.1.51), encoded by FSW8-bin-1_CDS_1639 or FSW8-bin-1_CDS_1555.
- CTP + 1,2-ditetradec-7-enoyl-sn-glycerol 3-phosphate ⇌ PPi + H+ + CDP-1,2-ditetradec-7-enoylglycerol in the cytosol. CDP-diacylglycerol synthetase (n-C14:1) (EC 2.7.7.41), encoded by FSW8-bin-1_CDS_1690.
- H+ + Glycerol-3-phosphate + Palmitoyl-CoA → CoA + 1-hexadecanoyl-sn-glycerol 3-phosphate in the cytosol. glycerol 3 phosphate acyl coa acyltransferase 16 0 (EC 2.3.1.15), encoded by FSW8-bin-1_CDS_1782.
- Palmitoyl-ACP + 1-hexadecanoyl-sn-glycerol 3-phosphate → ACP + 1,2-dihexadecanoyl-sn-glycerol 3-phosphate in the cytosol. 1-hexadecanoyl-sn-glycerol 3-phosphate O-acyltransferase (n-C16:0) (EC 2.3.1.51), encoded by FSW8-bin-1_CDS_1639 or FSW8-bin-1_CDS_1555.
- CTP + 1,2-dihexadecanoyl-sn-glycerol 3-phosphate ⇌ PPi + H+ + CDP-1,2-dihexadecanoylglycerol in the cytosol. CDP-diacylglycerol synthetase (n-C16:0) (EC 2.7.7.41), encoded by FSW8-bin-1_CDS_1690.
- Palmitoyl-CoA + 1-hexadecanoyl-sn-glycerol 3-phosphate → CoA + 1,2-dihexadecanoyl-sn-glycerol 3-phosphate in the cytosol. palmitoyl-1-acylglycerol-3-phosphate O-acyltransferase (EC 2.3.1.51), encoded by FSW8-bin-1_CDS_1555 or FSW8-bin-1_CDS_1639.
- H+ + Glycerol-3-phosphate + Hexadecenoyl-ACP → ACP + 1-hexadec-9-enoyl-sn-glycerol 3-phosphate in the cytosol. glycerol-3-phosphate acyltransferase (C16:1) (EC 2.3.1.15), encoded by FSW8-bin-1_CDS_1782.
- Hexadecenoyl-ACP + 1-hexadec-9-enoyl-sn-glycerol 3-phosphate → ACP + 1,2-dihexadec-9-enoyl-sn-glycerol 3-phosphate in the cytosol. 1-hexadec-7-enoyl-sn-glycerol 3-phosphate O-acyltransferase (n-C16:1) (EC 2.3.1.51), encoded by FSW8-bin-1_CDS_1639 or FSW8-bin-1_CDS_1555.
- CTP + 1,2-dihexadec-9-enoyl-sn-glycerol 3-phosphate ⇌ PPi + H+ + CDP-1,2-dihexadec-9-enoylglycerol in the cytosol. CDP-diacylglycerol synthetase (n-C16:1) (EC 2.7.7.41), encoded by FSW8-bin-1_CDS_1690.
- Glycerol-3-phosphate + CDP-1,2-dihexadec-9-enoylglycerol ⇌ CMP + Phosphatidylglycerophosphate dihexadec-9-enoyl in the cytosol. Phosphatidylglycerol synthase (n-C16:1) (EC 2.7.8.5), encoded by FSW8-bin-1_CDS_1629 or FSW8-bin-1_CDS_2890 or FSW8-bin-1_CDS_2431.
- H+ + Glycerol-3-phosphate + Palmitoyl-ACP → ACP + 1-hexadecanoyl-sn-glycerol 3-phosphate in the cytosol. glycerol-3-phosphate acyltransferase (C16:0) (EC 2.3.1.15), encoded by FSW8-bin-1_CDS_1782.
- O2 + FMNH2 + Sulfoacetate → H2O + Glyoxalate + FMN + H+ + Sulfite in the cytosol. FMNH2-dependent monooxygenase (sulfoacetate), encoded by FSW8-bin-1_CDS_2875.
- H2O + NAD + Glyoxalate ⇌ NADH + 2 H+ + Oxalate in the cytosol. aldehyde dehydrogenase (glyoxylate, NAD), encoded by FSW8-bin-1_CDS_2308 or FSW8-bin-1_CDS_2450 or FSW8-bin-1_CDS_2909 or FSW8-bin-1_CDS_1723 or FSW8-bin-1_CDS_2449.
- NADH + H+ + 12-methyl-trans-tetra-dec-2-enoyl-ACP → NAD + 12-methyl-tetra-decanoyl-ACP in the cytosol. 12-methyl-trans-tetra-dec-2-enoyl-ACP:NAD+ oxidoreductase (A-specific) (EC 1.3.1.0), encoded by FSW8-bin-1_CDS_1634.
- H+ + Malonyl-acyl-carrierprotein- + 12-methyl-tetra-decanoyl-ACP → CO2 + ACP + 14-methyl-3-oxo-hexa-decanoyl-ACP in the cytosol. 12-methyl-tetra-decanoyl-ACP:malonyl-[acyl-carrier-protein] C-acyltransferase (decarboxylating) (EC 2.3.1.0), encoded by FSW8-bin-1_CDS_1594 and FSW8-bin-1_CDS_1943.
- NADPH + H+ + 14-methyl-3-oxo-hexa-decanoyl-ACP ⇌ NADP + 14-methyl-3-hydroxy-hexa-decanoyl-ACP in the cytosol. 14-methyl-3-oxo-hexa-decanoyl-ACP:NADP+ oxidoreductase (EC 1.1.1.0), encoded by FSW8-bin-1_CDS_2472 or FSW8-bin-1_CDS_2808 or FSW8-bin-1_CDS_1986 or FSW8-bin-1_CDS_2917 or FSW8-bin-1_CDS_1507 or FSW8-bin-1_CDS_1727 or FSW8-bin-1_CDS_2163 or FSW8-bin-1_CDS_1592.
- NADH + H+ + 2-C-methyl-D-erythritol2-4-cyclodiphosphate → H2O + NAD + 1-Hydroxy-2-methyl-2-butenyl 4-diphosphate in the cytosol. 2C methyl D erythritol 2 4 cyclodiphosphate dehydratase, encoded by FSW8-bin-1_CDS_1688.
- NAD + (R)-Mandelate ⇌ NADH + H+ + Benzoylformate in the cytosol. rxn02687 (EC 1.1.1.379, 1.2.1.-), encoded by FSW8-bin-1_CDS_2329.